Chondroitin sulfate degradation in Homo sapiens
Subsystem of blankName (saracardoso/Metabolic_Models), a genome-scale metabolic model of Homo sapiens. It holds 44 reactions and 17 genes.

1. MAR07501
   chondroitin sulfate A (GalNAc4S-GlcA) proteoglycan + H2O => [protein]-L-serine + chondroitin sulfate A (GalNAc4S-GlcA), free chain  (lysosome)

2. MAR07502, EC 3.1.6.12
   chondroitin sulfate A (GalNAc4S-GlcA), free chain + H2O => chondroitin sulfate A (GalNAc4S-GlcA), degradation product 1 + H+ + sulfate  (lysosome)
   Genes: ARSB

3. MAR07504, EC 3.2.1.52
   chondroitin sulfate A (GalNAc4S-GlcA), degradation product 1 + H2O => chondroitin sulfate A (GalNAc4S-GlcA), degradation product 2 + N-acetylgalactosamine  (lysosome)
   Genes: HEXB or HEXD or HEXA

4. MAR07505, EC 3.2.1.31
   chondroitin sulfate A (GalNAc4S-GlcA), degradation product 2 + H2O => chondroitin sulfate A (GalNAc4S-GlcA), degradation product 3 + glucuronate  (lysosome)
   Genes: KL or GUSB

5. MAR07506, EC 3.1.6.12
   chondroitin sulfate A (GalNAc4S-GlcA), degradation product 3 + H2O => chondroitin sulfate A (GalNAc4S-GlcA), degradation product 4 + H+ + sulfate  (lysosome)
   Genes: ARSB

6. MAR07507, EC 3.2.1.35, 3.2.1.52
   chondroitin sulfate A (GalNAc4S-GlcA), degradation product 4 + H2O => chondroitin sulfate A (GalNAc4S-GlcA), degradation product 5 + N-acetylgalactosamine  (lysosome)
   Genes: HEXB or HYAL2 or HYAL4 or SPAM1 or HYAL1 or HEXD or HYAL3 or HEXA

7. MAR07508
   chondroitin sulfate A (GalNAc4S-GlcA), degradation product 5 + 4 H2O => D-xylose + 2 galactose + glucuronate + H+ + sulfate  (lysosome)

8. MAR07503, EC 3.2.1.35, 3.2.1.52
   chondroitin sulfate A (GalNAc4S-GlcA), free chain + 2 H2O => chondroitin sulfate A (GalNAc4S-GlcA), degradation product 2 + H+ + N-acetylgalactosamine + sulfate  (lysosome)
   Genes: HEXB or HYAL2 or HYAL4 or SPAM1 or HYAL1 or HEXD or HYAL3 or HEXA Closed in the default model.

9. MAR07513
   chondroitin sulfate B - dermatan sulfate (IdoA2S-GalNAc4S) proteoglycan + H2O => [protein]-L-serine + chondroitin sulfate B - dermatan sulfate (IdoA2S-GalNAc4S), free chain  (lysosome)

10. MAR07514, EC 3.1.6.12
   chondroitin sulfate B - dermatan sulfate (IdoA2S-GalNAc4S), free chain + H2O => chondroitin sulfate B - dermatan sulfate (IdoA2S-GalNAc4S), degradation product 1 + H+ + sulfate  (lysosome)
   Genes: ARSB

11. MAR07516, EC 3.2.1.52
   chondroitin sulfate B - dermatan sulfate (IdoA2S-GalNAc4S), degradation product 1 + H2O => chondroitin sulfate B - dermatan sulfate (IdoA2S-GalNAc4S), degradation product 2 + N-acetylgalactosamine  (lysosome)
   Genes: HEXB or HEXD or HEXA

12. MAR07517, EC 3.1.6.13
   chondroitin sulfate B - dermatan sulfate (IdoA2S-GalNAc4S), degradation product 2 + H2O => chondroitin sulfate B - dermatan sulfate (IdoA2S-GalNAc4S), degradation product 3 + H+ + sulfate  (lysosome)
   Genes: IDS

13. MAR07518, EC 3.2.1.76
   chondroitin sulfate B - dermatan sulfate (IdoA2S-GalNAc4S), degradation product 3 + H2O => chondroitin sulfate A (GalNAc4S-GlcA), degradation product 3 + L-iduronic acid  (lysosome)
   Genes: IDUA

14. MAR07515, EC 3.2.1.35, 3.2.1.52
   chondroitin sulfate B - dermatan sulfate (IdoA2S-GalNAc4S), free chain + 2 H2O => chondroitin sulfate B - dermatan sulfate (IdoA2S-GalNAc4S), degradation product 2 + H+ + N-acetylgalactosamine + sulfate  (lysosome)
   Genes: HEXB or HYAL2 or HYAL4 or SPAM1 or HYAL1 or HEXD or HYAL3 or HEXA Closed in the default model.

15. MAR07525
   chondroitin sulfate C (GalNAc6S-GlcA) proteoglycan + H2O => [protein]-L-serine + chondroitin sulfate C (GalNAc6S-GlcA), free chain  (lysosome)

16. MAR07526, EC 3.1.6.4, 3.2.1.18, 3.2.1.23, 3.4.16.5
   chondroitin sulfate C (GalNAc6S-GlcA), free chain + H2O => chondroitin sulfate C (GalNAc6S-GlcA), degradation product 1 + H+ + sulfate  (lysosome)
   Genes: CTSA and GALNS and GLB1 and NEU1

17. MAR07528, EC 3.2.1.52
   chondroitin sulfate C (GalNAc6S-GlcA), degradation product 1 + H2O => chondroitin sulfate C (GalNAc6S-GlcA), degradation product 2 + N-acetylgalactosamine  (lysosome)
   Genes: HEXB or HEXD or HEXA

18. MAR07529, EC 3.2.1.31
   chondroitin sulfate C (GalNAc6S-GlcA), degradation product 2 + H2O => chondroitin sulfate C (GalNAc6S-GlcA), degradation product 3 + glucuronate  (lysosome)
   Genes: KL or GUSB

19. MAR07530, EC 3.1.6.4, 3.2.1.18, 3.2.1.23, 3.4.16.5
   chondroitin sulfate C (GalNAc6S-GlcA), degradation product 3 + H2O => chondroitin sulfate C (GalNAc6S-GlcA), degradation product 4 + H+ + sulfate  (lysosome)
   Genes: CTSA and GALNS and GLB1 and NEU1

20. MAR07532, EC 3.2.1.52
   chondroitin sulfate C (GalNAc6S-GlcA), degradation product 4 + H2O => chondroitin sulfate C (GalNAc6S-GlcA), degradation product 5 + N-acetylgalactosamine  (lysosome)
   Genes: HEXB or HEXD or HEXA

21. MAR07533
   chondroitin sulfate C (GalNAc6S-GlcA), degradation product 5 + 4 H2O => D-xylose + 2 galactose + glucuronate + H+ + sulfate  (lysosome)

22. MAR07531, EC 3.2.1.52
   chondroitin sulfate C (GalNAc6S-GlcA), degradation product 3 + 2 H2O => chondroitin sulfate C (GalNAc6S-GlcA), degradation product 5 + H+ + N-acetylgalactosamine + sulfate  (lysosome)
   Genes: HEXB or HEXD or HEXA

23. MAR07527, EC 3.2.1.52
   chondroitin sulfate C (GalNAc6S-GlcA), free chain + 2 H2O => chondroitin sulfate C (GalNAc6S-GlcA), degradation product 2 + H+ + N-acetylgalactosamine + sulfate  (lysosome)
   Genes: HEXB or HEXD or HEXA

24. MAR07541
   chondroitin sulfate D (GlcNAc6S-GlcA2S) proteoglycan + H2O => [protein]-L-serine + chondroitin sulfate D (GlcNAc6S-GlcA2S), free chain  (lysosome)

25. MAR07542, EC 3.1.6.4, 3.2.1.18, 3.2.1.23, 3.4.16.5
   chondroitin sulfate D (GlcNAc6S-GlcA2S), free chain + H2O => chondroitin sulfate D (GlcNAc6S-GlcA2S), degradation product 1 + H+ + sulfate  (lysosome)
   Genes: CTSA and GALNS and GLB1 and NEU1

26. MAR07544, EC 3.2.1.52
   chondroitin sulfate D (GlcNAc6S-GlcA2S), degradation product 1 + H2O => chondroitin sulfate D (GlcNAc6S-GlcA2S), degradation product 2 + N-acetylgalactosamine  (lysosome)
   Genes: HEXB or HEXD or HEXA

27. MAR07545
   chondroitin sulfate D (GlcNAc6S-GlcA2S), degradation product 2 + H2O => chondroitin sulfate D (GlcNAc6S-GlcA2S), degradation product 3 + H+ + sulfate  (lysosome)

28. MAR07546, EC 3.2.1.31
   chondroitin sulfate D (GlcNAc6S-GlcA2S), degradation product 3 + H2O => chondroitin sulfate D (GlcNAc6S-GlcA2S), degradation product 4 + glucuronate  (lysosome)
   Genes: KL or GUSB

29. MAR07547, EC 3.1.6.4, 3.2.1.18, 3.2.1.23, 3.4.16.5
   chondroitin sulfate D (GlcNAc6S-GlcA2S), degradation product 4 + H2O => chondroitin sulfate D (GlcNAc6S-GlcA2S), degradation product 5 + H+ + sulfate  (lysosome)
   Genes: CTSA and GALNS and GLB1 and NEU1

30. MAR07549, EC 3.2.1.52
   chondroitin sulfate D (GlcNAc6S-GlcA2S), degradation product 5 + H2O => chondroitin sulfate D (GlcNAc6S-GlcA2S), degradation product 6 + N-acetylgalactosamine  (lysosome)
   Genes: HEXB or HEXD or HEXA

31. MAR07550
   chondroitin sulfate D (GlcNAc6S-GlcA2S), degradation product 6 + H2O => chondroitin sulfate C (GalNAc6S-GlcA), degradation product 5 + H+ + sulfate  (lysosome)

32. MAR07548, EC 3.2.1.52
   chondroitin sulfate D (GlcNAc6S-GlcA2S), degradation product 4 + 2 H2O => chondroitin sulfate D (GlcNAc6S-GlcA2S), degradation product 6 + H+ + N-acetylgalactosamine + sulfate  (lysosome)
   Genes: HEXB or HEXD or HEXA

33. MAR07543, EC 3.2.1.52
   chondroitin sulfate D (GlcNAc6S-GlcA2S), free chain + 2 H2O => chondroitin sulfate D (GlcNAc6S-GlcA2S), degradation product 2 + H+ + N-acetylgalactosamine + sulfate  (lysosome)
   Genes: HEXB or HEXD or HEXA

34. MAR07557
   chondroitin sulfate E (GalNAc4,6diS-GlcA) proteoglycan + H2O => [protein]-L-serine + chondroitin sulfate E (GalNAc4,6diS-GlcA), free chain  (lysosome)

35. MAR07558, EC 3.1.6.12
   chondroitin sulfate E (GalNAc4,6diS-GlcA), free chain + H2O => chondroitin sulfate E (GalNAc4,6diS-GlcA), degradation product 1 + H+ + sulfate  (lysosome)
   Genes: ARSB

36. MAR07560, EC 3.1.6.4, 3.2.1.18, 3.2.1.23, 3.4.16.5
   chondroitin sulfate E (GalNAc4,6diS-GlcA), degradation product 1 + H2O => chondroitin sulfate E (GalNAc4,6diS-GlcA), degradation product 2 + H+ + sulfate  (lysosome)
   Genes: CTSA and GALNS and GLB1 and NEU1

37. MAR07561, EC 3.2.1.52
   chondroitin sulfate E (GalNAc4,6diS-GlcA), degradation product 2 + H2O => chondroitin sulfate E (GalNAc4,6diS-GlcA), degradation product 3 + N-acetylgalactosamine  (lysosome)
   Genes: HEXB or HEXD or HEXA

38. MAR07562, EC 3.2.1.31
   chondroitin sulfate E (GalNAc4,6diS-GlcA), degradation product 3 + H2O => chondroitin sulfate E (GalNAc4,6diS-GlcA), degradation product 4 + glucuronate  (lysosome)
   Genes: KL or GUSB

39. MAR07563, EC 3.2.1.52
   chondroitin sulfate E (GalNAc4,6diS-GlcA), degradation product 4 + 3 H2O => chondroitin sulfate E (GalNAc4,6diS-GlcA), degradation product 7 + 2 H+ + N-acetylgalactosamine + 2 sulfate  (lysosome)
   Genes: HEXB or HEXD or HEXA

40. MAR07567
   chondroitin sulfate E (GalNAc4,6diS-GlcA), degradation product 7 + 5 H2O => D-xylose + 2 galactose + glucuronate + 2 H+ + 2 sulfate  (lysosome)

41. MAR07564, EC 3.1.6.12
   chondroitin sulfate E (GalNAc4,6diS-GlcA), degradation product 4 + H2O => chondroitin sulfate E (GalNAc4,6diS-GlcA), degradation product 5 + H+ + sulfate  (lysosome)
   Genes: ARSB

42. MAR07565, EC 3.4.16.5, 3.2.1.35, 3.1.6.4, 3.2.1.23
   chondroitin sulfate E (GalNAc4,6diS-GlcA), degradation product 5 + H2O => chondroitin sulfate E (GalNAc4,6diS-GlcA), degradation product 6 + H+ + sulfate  (lysosome)
   Genes: CTSA or HYAL2 or HYAL4 or SPAM1 or HYAL1 or GALNS or GLB1 or HYAL3

43. MAR07566, EC 3.2.1.52
   chondroitin sulfate E (GalNAc4,6diS-GlcA), degradation product 6 + H2O => chondroitin sulfate E (GalNAc4,6diS-GlcA), degradation product 7 + N-acetylgalactosamine  (lysosome)
   Genes: HEXB or HEXD or HEXA

44. MAR07559, EC 3.2.1.35, 3.2.1.52
   chondroitin sulfate E (GalNAc4,6diS-GlcA), free chain + 3 H2O => chondroitin sulfate E (GalNAc4,6diS-GlcA), degradation product 3 + 2 H+ + N-acetylgalactosamine + 2 sulfate  (lysosome)
   Genes: HEXB or HYAL2 or HYAL4 or SPAM1 or HYAL1 or HEXD or HYAL3 or HEXA Closed in the default model.

Genes: ARSB, HEXB, HYAL2, HYAL4, SPAM1, HYAL1, HEXD, HYAL3, HEXA, KL, GUSB, IDS, IDUA, CTSA, GALNS, GLB1, NEU1